A KEGG organism pathway
Organism: Rhodovulum sulfidophilum (Prokaryotes > Bacteria > Alphaproteobacteria > Rhodovulum) (part 6 of 8)
Projected from a reference pathway through KEGG orthologs, so not all of it need apply to this organism.

## Further reactions
- Malonyl-[acyl-carrier protein] + Hexadecanoyl-[acp] <=> 3-Oxostearoyl-[acp]. Hexadecanoyl-[acp] + Malonyl-[acyl-carrier protein] <=> 3-Oxostearoyl-[acp] + Acyl-carrier protein + CO2 (R07762, EC 2.3.1.179, 2.3.1.41). Catalysed by 3-oxoacyl-[acyl-carrier-protein] synthase I: fabB; 3-oxoacyl-[acyl-carrier-protein] synthase II: NHU_02929.
- 3-Oxostearoyl-[acp] <=> (3R)-3-Hydroxyoctadecanoyl-[acyl-carrier protein]. 3-Oxostearoyl-[acp] + NADPH + H+ <=> (3R)-3-Hydroxyoctadecanoyl-[acyl-carrier protein] + NADP+ (R07763, EC 1.1.1.100). Catalysed by 3-oxoacyl-[acyl-carrier protein] reductase: NHU_01371, fabG, NHU_04399.
- (3R)-3-Hydroxyoctadecanoyl-[acyl-carrier protein] <=> (2E)-Octadecenoyl-[acp]. (3R)-3-Hydroxyoctadecanoyl-[acyl-carrier protein] <=> (2E)-Octadecenoyl-[acp] + H2O (R07764, EC 2.3.1.-, 4.2.1.-). Catalysed by 3-hydroxyacyl-[acyl-carrier-protein] dehydratase: fabZ.
- (2E)-Octadecenoyl-[acp] <=> Octadecanoyl-[acyl-carrier protein]. (2E)-Octadecenoyl-[acp] + NADH + H+ <=> Octadecanoyl-[acyl-carrier protein] + NAD+ (R07765, EC 1.3.1.9). Catalysed by enoyl-[acyl-carrier protein] reductase I: NHU_01050, fabI2, fabI.
- Retinol <=> Retinal. Retinol + NAD+ <=> Retinal + NADH + H+ (R02124, EC 1.1.1.1). Catalysed by S-(hydroxymethyl)glutathione dehydrogenase / alcohol dehydrogenase: adhCc (NHU_03562); alcohol dehydrogenase, propanol-preferring: NHU_02512, adh (NHU_03135).
- CoA <=> Acyl-carrier protein. CoA + Apo-[acyl-carrier protein] <=> Adenosine 3',5'-bisphosphate + Acyl-carrier protein (R01625, EC 2.7.8.7). Catalysed by holo-[acyl-carrier protein] synthase: acpS (NHU_03841); enterobactin synthetase component D / holo-[acyl-carrier protein] synthase: ngrA (NHU_00895), NHU_04519.
- Pantetheine 4'-phosphate <=> Dephospho-CoA. Dephospho-CoA + H2O <=> Pantetheine 4'-phosphate + AMP (R03036, EC 3.6.1.9). Catalysed by nucleoside triphosphate diphosphatase: NHU_02726.
- Butanoyl-CoA <=> Acetoacetyl-CoA. Butanoyl-CoA + Acetoacetate <=> Butanoic acid + Acetoacetyl-CoA (R01365, EC 2.8.3.9). Catalysed by acetate CoA/acetoacetate CoA-transferase alpha subunit: NHU_02768; acetate CoA/acetoacetate CoA-transferase beta subunit: NHU_02767.
- Acetoacetyl-CoA <=> Acetoacetate. Succinyl-CoA + Acetoacetate <=> Succinate + Acetoacetyl-CoA (R00410, EC 2.8.3.5). Catalysed by 3-oxoacid CoA-transferase subunit A: dxnG (NHU_01792); 3-oxoacid CoA-transferase subunit B: scoB (NHU_01791).
- Acetoacetyl-CoA <=> Acetoacetate. ATP + Acetoacetate + CoA <=> AMP + Diphosphate + Acetoacetyl-CoA (R01357, EC 6.2.1.16). Catalysed by acetoacetyl-CoA synthetase: NHU_01520.
- Acetoacetyl-CoA <=> Acetoacetate. Acetoacetyl-CoA + Acetate <=> Acetoacetate + Acetyl-CoA (R01359, EC 2.8.3.8). Catalysed by acetate CoA/acetoacetate CoA-transferase alpha subunit: NHU_02768; acetate CoA/acetoacetate CoA-transferase beta subunit: NHU_02767.
- Acetoacetyl-CoA <=> (S)-3-Hydroxybutanoyl-CoA. (S)-3-Hydroxybutanoyl-CoA + NADP+ <=> Acetoacetyl-CoA + NADPH + H+ (R01976, EC 1.1.1.157). Catalysed by 3-hydroxybutyryl-CoA dehydrogenase: hbdA.
- (S)-3-Hydroxybutanoyl-CoA <=> (R)-3-Hydroxybutanoyl-CoA (R03276, EC 5.1.2.3). Catalysed by 3-hydroxyacyl-CoA dehydrogenase / enoyl-CoA hydratase / 3-hydroxybutyryl-CoA epimerase: fadJ.
- (R)-3-Hydroxybutanoyl-CoA <=> Poly-beta-hydroxybutyrate. n (R)-3-Hydroxybutanoyl-CoA <=> Poly-beta-hydroxybutyrate + n CoA (R04254, EC 2.3.1.304). Catalysed by poly[(R)-3-hydroxyalkanoate] polymerase subunit PhaC: NHU_03167, NHU_03785.
- Poly-beta-hydroxybutyrate <=> (R)-3-((R)-3-Hydroxybutanoyloxy)butanoate. Poly-beta-hydroxybutyrate + H2O <=> Poly[(R)-3-hydroxybutanoate]x + (R)-3-((R)-3-Hydroxybutanoyloxy)butanoate (R05118, EC 3.1.1.75). Catalysed by poly(3-hydroxybutyrate) depolymerase: NHU_00701, NHU_03168.
- Butanoyl-CoA <=> Crotonoyl-CoA. Butanoyl-CoA + NADP+ <=> Crotonoyl-CoA + NADPH + H+ (R09738, EC 1.3.1.86). Catalysed by crotonyl-CoA reductase: ttmP (NHU_00907).
- 3-Oxopropanoate <=> beta-Alanine. L-Alanine + 3-Oxopropanoate <=> Pyruvate + beta-Alanine (R00907, EC 2.6.1.18). Catalysed by beta-alanine--pyruvate transaminase: NHU_03016.
- Propanoyl-CoA <=> Propanoyl phosphate. Propanoyl-CoA + Orthophosphate <=> Propanoyl phosphate + CoA (R00921, EC 2.3.1.8). Catalysed by putative phosphotransacetylase: pduL.
- Methylmalonate <=> (R)-Methylmalonyl-CoA. Methylmalonate + CoA + ATP <=> (R)-Methylmalonyl-CoA + AMP + Diphosphate (R03383, EC 6.2.1.-). Catalysed by malonyl-CoA/methylmalonyl-CoA synthetase: NHU_03359.
- Glyoxylate + L-Aspartate <=> Oxaloacetate + Glycine. Glycine + Oxaloacetate <=> Glyoxylate + L-Aspartate (R00373, EC 2.6.1.35). Catalysed by glycine---oxaloacetate transaminase: NHU_00509.
- L-Glutamate <=> L-Glutamine. L-Glutamine + H2O <=> L-Glutamate + Ammonia (R00256, EC 3.5.1.2, 6.3.5.5). Catalysed by carbamoyl-phosphate synthase large subunit: carB; carbamoyl-phosphate synthase small subunit: carA; phosphoribosylformylglycinamidine synthase subunit PurQ / glutaminase: purQ.
- L-Glutamate <=> D-Glutamate (R00260, EC 5.1.1.3). Catalysed by glutamate racemase: murI (NHU_02438).
- 2-Oxoglutarate <=> L-Glutamate. 2 L-Glutamate + NADP+ <=> L-Glutamine + 2-Oxoglutarate + NADPH + H+ (R00114, EC 1.4.1.13). Catalysed by glutamate synthase (NADPH) large chain: NHU_03977; glutamate synthase (NADPH) small chain: gltD.
- L-Glutamate <=> (S)-1-Pyrroline-5-carboxylate. (S)-1-Pyrroline-5-carboxylate + NAD+ + 2 H2O <=> L-Glutamate + NADH + H+ (R00707, EC 1.2.1.88). Catalysed by RHH-type transcriptional regulator, proline utilization regulon repressor / proline dehydrogenase / delta 1-pyrroline-5-carboxylate dehydrogenase: putA.
- Glyoxylate <=> Glycolate. Glycolate + NADP+ <=> Glyoxylate + NADPH + H+ (R00465, EC 1.1.1.79). Catalysed by glyoxylate/hydroxypyruvate reductase: ycdW.
- (4R)-4-Hydroxy-2-oxoglutarate <=> L-erythro-4-Hydroxyglutamate. L-erythro-4-Hydroxyglutamate + 2-Oxoglutarate <=> (4R)-4-Hydroxy-2-oxoglutarate + L-Glutamate (R05052, EC 2.6.1.1). Catalysed by aspartate aminotransferase: aspC, NHU_04418.
- L-erythro-4-Hydroxyglutamate <=> L-1-Pyrroline-3-hydroxy-5-carboxylate. L-1-Pyrroline-3-hydroxy-5-carboxylate + NAD+ + 2 H2O <=> L-erythro-4-Hydroxyglutamate + NADH + H+ (R04444, EC 1.2.1.88). Catalysed by RHH-type transcriptional regulator, proline utilization regulon repressor / proline dehydrogenase / delta 1-pyrroline-5-carboxylate dehydrogenase: putA.
- L-erythro-4-Hydroxyglutamate <=> L-1-Pyrroline-3-hydroxy-5-carboxylate. L-1-Pyrroline-3-hydroxy-5-carboxylate + NADP+ + 2 H2O <=> L-erythro-4-Hydroxyglutamate + NADPH + H+ (R04445, EC 1.2.1.88). Catalysed by RHH-type transcriptional regulator, proline utilization regulon repressor / proline dehydrogenase / delta 1-pyrroline-5-carboxylate dehydrogenase: putA.
- L-erythro-4-Hydroxyglutamate <=> L-4-Hydroxyglutamate semialdehyde. L-erythro-4-Hydroxyglutamate + NADH + H+ <=> L-4-Hydroxyglutamate semialdehyde + NAD+ + H2O (R05051, EC 1.2.1.88). Catalysed by RHH-type transcriptional regulator, proline utilization regulon repressor / proline dehydrogenase / delta 1-pyrroline-5-carboxylate dehydrogenase: putA.
- (4R)-4-Hydroxy-2-oxoglutarate <=> L-erythro-4-Hydroxyglutamate. D-Aspartate + (4R)-4-Hydroxy-2-oxoglutarate <=> Oxaloacetate + L-erythro-4-Hydroxyglutamate (R05053, EC 2.6.1.21). Catalysed by D-alanine transaminase: dat (NHU_02812).
- Glyoxylate <=> Glycolate. Glycolate + Acceptor <=> Glyoxylate + Reduced acceptor (R00476, EC 1.1.99.14). Catalysed by glycolate dehydrogenase FAD-linked subunit: glcD1; glycolate dehydrogenase FAD-binding subunit: NHU_03394; glycolate dehydrogenase iron-sulfur subunit: glcF2.
- L-Serine + Glyoxylate <=> Glycine + Hydroxypyruvate. L-Serine + Pyruvate <=> Hydroxypyruvate + L-Alanine (R00585, EC 2.6.1.51). Catalysed by alanine-glyoxylate transaminase / serine-glyoxylate transaminase / serine-pyruvate transaminase: NHU_00509.
- Pyridoxine <=> Pyridoxine phosphate. ATP + Pyridoxine <=> ADP + Pyridoxine phosphate (R01909, EC 2.7.1.35). Catalysed by pyridoxine kinase: NHU_00535, NHU_01453.
- Glycine <=> L-Threonine. L-Threonine <=> Glycine + Acetaldehyde (R00751, EC 4.1.2.48). Catalysed by threonine aldolase: ltaE (NHU_00314).
- L-Aspartate <=> D-Aspartate (R00491, EC 5.1.1.13). Catalysed by aspartate racemase: NHU_03861.
- Pyruvate <=> (S)-Lactate. (S)-Lactate + 2 Ferricytochrome c <=> Pyruvate + 2 Ferrocytochrome c + 2 H+ (R00196, EC 1.1.2.3). Catalysed by L-lactate dehydrogenase (cytochrome): lldD (NHU_01079).
- Acetate <=> Acetyl adenylate. ATP + Acetate <=> Diphosphate + Acetyl adenylate (R00316, EC 6.2.1.1). Catalysed by acetyl-CoA synthetase: acsA3, acsA1, NHU_04470.
- Acetyl adenylate <=> Acetyl-CoA. Acetyl adenylate + CoA <=> AMP + Acetyl-CoA (R00236, EC 6.2.1.1). Catalysed by acetyl-CoA synthetase: acsA3, acsA1, NHU_04470.
- Acetaldehyde <=> Acetate. Acetaldehyde + NAD+ + H2O <=> Acetate + NADH + H+ (R00710, EC 1.2.1.3). Catalysed by aldehyde dehydrogenase (NAD+): NHU_00616, NHU_01525, NHU_03367, NHU_03378.
- Acetaldehyde <=> Acetate. Acetaldehyde + NADP+ + H2O <=> Acetate + NADPH + H+ (R00711, EC 1.2.1.-). Catalysed by aldehyde dehydrogenase: NHU_03134.
- alpha-D-Ribose 1-methylphosphonate 5-triphosphate <=> alpha-D-Ribose 1-methylphosphonate 5-phosphate. alpha-D-Ribose 1-methylphosphonate 5-triphosphate + H2O <=> alpha-D-Ribose 1-methylphosphonate 5-phosphate + Diphosphate (R10186, EC 3.6.1.63). Catalysed by alpha-D-ribose 1-methylphosphonate 5-triphosphate diphosphatase: NHU_02666, NHU_02669.
- alpha-D-Ribose 1,2-cyclic phosphate 5-phosphate <=> D-Ribose 1,5-bisphosphate. alpha-D-Ribose 1,2-cyclic phosphate 5-phosphate + H2O <=> D-Ribose 1,5-bisphosphate (R10205, EC 3.1.4.55). Catalysed by phosphoribosyl 1,2-cyclic phosphate phosphodiesterase: NHU_01289.
- Pyruvate <=> (R)-Lactate. (R)-Lactate + 2 Ferricytochrome c <=> Pyruvate + 2 Ferrocytochrome c + 2 H+ (R00197, EC 1.1.2.4). Catalysed by D-lactate dehydrogenase (cytochrome): NHU_02913.
- Acetyl phosphate <=> Acetate. Acetyl phosphate + H2O <=> Acetate + Orthophosphate (R00317, EC 3.6.1.7). Catalysed by acylphosphatase: NHU_03049.
- Pyruvate <=> Acetyl-CoA. Pyruvate + CoA + NAD+ <=> Acetyl-CoA + CO2 + NADH + H+ (R00209, EC 1.2.1.104). Catalysed by pyruvate dehydrogenase E1 component subunit alpha: pdhA1 (NHU_02743); pyruvate dehydrogenase E1 component subunit beta: pdhB (NHU_02744); dihydrolipoyl dehydrogenase: NHU_02181, lpd2; pyruvate dehydrogenase E2 component (dihydrolipoyllysine-residue acetyltransferase): NHU_02745, NHU_04396.
- Pyruvate <=> (S)-Lactate. (S)-Lactate + NAD+ <=> Pyruvate + NADH + H+ (R00703, EC 1.1.1.27). Catalysed by L-lactate dehydrogenase: ldh (NHU_01200), NHU_01366.
- Pyruvate <=> L-Cysteine. L-Cysteine + H2O <=> Hydrogen sulfide + Pyruvate + Ammonia (R00782, EC 4.4.1.13). Catalysed by cysteine-S-conjugate beta-lyase: NHU_03869.
- L-Cystine <=> Thiocysteine. L-Cystine + H2O <=> Pyruvate + Ammonia + Thiocysteine (R02408, EC 4.4.1.13). Catalysed by cysteine-S-conjugate beta-lyase: NHU_03869.
- L-Cysteate <=> 3-Sulfopyruvate. L-Cysteate + 2-Oxoglutarate <=> 3-Sulfopyruvate + L-Glutamate (R02433, EC 2.6.1.1). Catalysed by aspartate aminotransferase: aspC, NHU_04418.
- Pyruvate <=> D-Alanine. D-Alanine + 2-Oxoglutarate <=> Pyruvate + D-Glutamate (R01148, EC 2.6.1.21). Catalysed by D-alanine transaminase: dat.
- D-Alanine <=> D-Alanyl-D-alanine. ATP + 2 D-Alanine <=> ADP + Orthophosphate + D-Alanyl-D-alanine (R01150, EC 6.3.2.4). Catalysed by D-alanine-D-alanine ligase: ddl (NHU_02921).
- Pyruvate <=> D-Alanine. D-Amino acid + Pyruvate <=> 2-Oxo acid + D-Alanine (R01344, EC 2.6.1.21). Catalysed by D-alanine transaminase: dat.
- Pyruvate <=> Mercaptopyruvate. Mercaptopyruvate + Thioredoxin <=> Hydrogen sulfide + Pyruvate + Thioredoxin disulfide (R03105, EC 2.8.1.2). Catalysed by thiosulfate/3-mercaptopyruvate sulfurtransferase: NHU_02505, NHU_03889.
- 3-Sulfinylpyruvate <=> 3-Sulfino-L-alanine. 3-Sulfino-L-alanine + 2-Oxoglutarate <=> 3-Sulfinylpyruvate + L-Glutamate (R02619, EC 2.6.1.1). Catalysed by aspartate aminotransferase: aspC, NHU_04418.
- L-Cysteine + [Enzyme]-cysteine <=> [Enzyme]-S-sulfanylcysteine. [Enzyme]-cysteine + L-Cysteine <=> [Enzyme]-S-sulfanylcysteine + L-Alanine (R07460, EC 2.8.1.7). Catalysed by cysteine desulfurase: nifS (NHU_02398).
- Mercaptopyruvate <=> L-Cysteine. L-Cysteine + 2-Oxoglutarate <=> Mercaptopyruvate + Glutamate (R00896, EC 2.6.1.1). Catalysed by aspartate aminotransferase: aspC, NHU_04418.
- Phosphoenolpyruvate <=> Pyruvate. Nucleoside triphosphate + Pyruvate <=> NDP + Phosphoenolpyruvate (R02320, EC 2.7.1.40). Catalysed by pyruvate kinase: pykA.
- Oxaloacetate <=> Pyruvate. Oxaloacetate + 2 Sodium cation <=> Pyruvate + CO2 + 2 Sodium cation (R12212, EC 7.2.4.2). Catalysed by carboxybiotin decarboxylase: NHU_02470.
- Glycine + Glyoxylate <=> D-erythro-3-Hydroxyaspartate. D-erythro-3-Hydroxyaspartate <=> Glycine + Glyoxylate (R09718, EC 4.1.3.41). Catalysed by 3-hydroxy-D-aspartate aldolase: NHU_00511.
- D-erythro-3-Hydroxyaspartate <=> Iminoaspartate. D-erythro-3-Hydroxyaspartate <=> Iminoaspartate + H2O (R13464, EC 4.2.1.184). Catalysed by (3S)-3-hydroxy-D-aspartate dehydratase: NHU_00510.
- Glyoxylate <=> Glycolate. Glycolate + NAD+ <=> Glyoxylate + NADH + H+ (R00717, EC 1.1.1.26). Catalysed by glyoxylate reductase: NHU_00777.
- 2-Oxoglutarate <=> Succinyl-CoA. 2-Oxoglutarate + CoA + NAD+ <=> Succinyl-CoA + CO2 + NADH + H+ (R08549, EC 1.2.1.105). Catalysed by 2-oxoglutarate dehydrogenase E1 component: sucA; dihydrolipoyl dehydrogenase: NHU_02181, lpd2; 2-oxoglutarate dehydrogenase E2 component (dihydrolipoamide succinyltransferase): sucB.
- D-Glutamate <=> D-Glutamine. D-Glutamine + H2O <=> D-Glutamate + Ammonia (R01579, EC 3.5.1.2). Catalysed by phosphoribosylformylglycinamidine synthase subunit PurQ / glutaminase: purQ.
- D-Glutamate <=> 5-Oxo-D-proline. D-Glutamate <=> 5-Oxo-D-proline + H2O (R01583, EC 4.2.1.48). Catalysed by D-glutamate cyclase: NHU_04230.
- (3S)-Citramalyl-CoA <=> (S)-2-Methylmalate. Succinyl-CoA + (S)-2-Methylmalate <=> Succinate + (3S)-Citramalyl-CoA (R03154, EC 2.8.3.22). Catalysed by itaconate CoA-transferase: NHU_02253.
- Long-chain acyl-[acyl-carrier protein] <=> 5'-Methylthioadenosine. Acyl-[acyl-carrier protein] + S-Adenosyl-L-methionine <=> Acyl-carrier protein + 5'-Methylthioadenosine + N-Acyl-L-homoserine lactone (R08940, EC 2.3.1.184). Catalysed by acyl homoserine lactone synthase: NHU_00742.
- 5'-Methylthioadenosine <=> 5'-S-Methyl-5'-thioinosine. 5'-Methylthioadenosine + H2O <=> 5'-S-Methyl-5'-thioinosine + Ammonia (R09660, EC 3.5.4.31). Catalysed by 5-methylthioadenosine/S-adenosylhomocysteine deaminase: NHU_03071.
- Succinate semialdehyde <=> 2,4-Dihydroxyhept-2-enedioate. Succinate semialdehyde + Pyruvate <=> 2,4-Dihydroxyhept-2-enedioate (R01647, EC 4.1.2.52). Catalysed by 4-hydroxy-2-oxoheptanedioate aldolase: NHU_01416, NHU_03711.
- 2-Hydroxy-6-oxoocta-2,4,7-trienoate <=> 3-Vinylcatechol. 3-Vinylcatechol + Oxygen <=> 2-Hydroxy-6-oxoocta-2,4,7-trienoate (R05404, EC 1.13.11.2). Catalysed by catechol 2,3-dioxygenase: NHU_03036; catechol 2,3-dioxygenase: NHU_00756.
- 2-Methylpropanoyl-CoA <=> 2-Methylprop-2-enoyl-CoA. 2-Methylpropanoyl-CoA + Acceptor <=> 2-Methylprop-2-enoyl-CoA + Reduced acceptor (R02661, EC 1.3.8.1, 1.3.8.7). Catalysed by butyryl-CoA dehydrogenase: NHU_04473; acyl-CoA dehydrogenase: NHU_02254, NHU_03704.
- 2-Methylprop-2-enoyl-CoA <=> (S)-3-Hydroxyisobutyryl-CoA. 2-Methylprop-2-enoyl-CoA + H2O <=> (S)-3-Hydroxyisobutyryl-CoA (R04224, EC 4.2.1.17). Catalysed by 3-hydroxyacyl-CoA dehydrogenase / enoyl-CoA hydratase / 3-hydroxybutyryl-CoA epimerase: fadJ.
- (S)-3-Hydroxyisobutyrate <=> (S)-Methylmalonate semialdehyde. (S)-3-Hydroxyisobutyrate + NAD+ <=> (S)-Methylmalonate semialdehyde + NADH + H+ (R05066, EC 1.1.1.31). Catalysed by 3-hydroxyisobutyrate dehydrogenase: NHU_00617, NHU_02176.
- (S)-Methylmalonate semialdehyde <=> Propanoyl-CoA. (S)-Methylmalonate semialdehyde + CoA + NAD+ <=> Propanoyl-CoA + CO2 + NADH + H+ (R00935, EC 1.2.1.27). Catalysed by malonate-semialdehyde dehydrogenase (acetylating) / methylmalonate-semialdehyde dehydrogenase: mmsA.
- (S)-Methylmalonate semialdehyde <=> Methylmalonate. (S)-Methylmalonate semialdehyde + NAD+ + H2O <=> Methylmalonate + NADH + H+ (R03869, EC 1.2.1.3). Catalysed by aldehyde dehydrogenase (NAD+): NHU_00616, NHU_01525, NHU_03367, NHU_03378.
- (S)-Methylmalonate semialdehyde <=> L-3-Aminoisobutanoate. L-Alanine + (S)-Methylmalonate semialdehyde <=> Pyruvate + L-3-Aminoisobutanoate (R04187, EC 2.6.1.18). Catalysed by beta-alanine--pyruvate transaminase: NHU_03016.
- D-Phenylalanine <=> Phenylpyruvate. D-Phenylalanine + 2-Oxoglutarate <=> Phenylpyruvate + D-Glutamate (R01582, EC 2.6.1.21). Catalysed by D-alanine transaminase: dat.
- 2-Phenylacetamide <=> Phenylacetic acid. 2-Phenylacetamide + H2O <=> Phenylacetic acid + Ammonia (R02540, EC 3.5.1.4). Catalysed by amidase: NHU_02245, NHU_02357, NHU_03127.
- 3-Fumarylpyruvate <=> Fumarate + Pyruvate. 3-Fumarylpyruvate + H2O <=> Fumarate + Pyruvate (R01085, EC 3.7.1.20). Catalysed by fumarylpyruvate hydrolase: NHU_00274.
- L-Phenylalanine <=> 2-Phenylacetamide. L-Phenylalanine + Oxygen <=> 2-Phenylacetamide + CO2 (R00698, EC 1.11.1.21). Catalysed by catalase-peroxidase: NHU_01736.
- L-Tyrosine + 3,4-Dihydroxy-L-phenylalanine <=> Dopaquinone. 3,4-Dihydroxy-L-phenylalanine + L-Tyrosine + Oxygen <=> Dopaquinone + 3,4-Dihydroxy-L-phenylalanine + H2O (R02078, EC 1.14.18.1). Catalysed by tyrosinase: NHU_02308.
- 4-Hydroxyphenylacetate <=> 3,4-Dihydroxyphenylacetate. 4-Hydroxyphenylacetate + Oxygen + NADH + H+ <=> 3,4-Dihydroxyphenylacetate + NAD+ + H2O (R02698, EC 1.14.14.9). Catalysed by 4-hydroxyphenylacetate 3-hydroxylase, reductase component: NHU_03032; 4-hydroxyphenylacetate 3-monooxygenase: C2-hpah (NHU_03033).
- Mandelonitrile <=> Prunasin. Prunasin + H2O <=> Mandelonitrile + D-Glucose (R02558, EC 3.2.1.21). Catalysed by beta-glucosidase: NHU_02602; beta-glucosidase: bglA (NHU_01891).
- Prunasin <=> Amygdalin. Prunasin + D-Glucose <=> Amygdalin + H2O (R02985, EC 3.2.1.21). Catalysed by beta-glucosidase: NHU_02602; beta-glucosidase: bglA.
- Quercetin <=> Isoquercitrin. Isoquercitrin + H2O <=> Quercetin + beta-D-Glucose (R13065, EC 3.2.1.21). Catalysed by beta-glucosidase: NHU_02602; beta-glucosidase: bglA.
- 4-Coumaryl alcohol <=> p-Hydroxyphenyl lignin (R04007, EC 1.11.1.21). Catalysed by catalase-peroxidase: NHU_01736.
- Coniferyl alcohol <=> Guaiacyl lignin (R02596, EC 1.11.1.21). Catalysed by catalase-peroxidase: NHU_01736.
- Sinapyl alcohol <=> Syringyl lignin (R03919, EC 1.11.1.21). Catalysed by catalase-peroxidase: NHU_01736.
- Itaconate <=> Itaconyl-CoA. ATP + Itaconate + CoA <=> ADP + Orthophosphate + Itaconyl-CoA (R02404, EC 6.2.1.5). Catalysed by succinyl-CoA synthetase alpha subunit: NHU_03234; succinyl-CoA synthetase beta subunit: NHU_03233.
- Itaconate <=> Itaconyl-CoA. Succinyl-CoA + Itaconate <=> Succinate + Itaconyl-CoA (R02407, EC 2.8.3.-). Catalysed by itaconate CoA-transferase: NHU_02253.
- 2-Deoxy-5-keto-D-gluconic acid 6-phosphate <=> 2-Deoxy-5-keto-D-gluconic acid. 2-Deoxy-5-keto-D-gluconic acid + ATP <=> 2-Deoxy-5-keto-D-gluconic acid 6-phosphate + ADP (R05661, EC 2.7.1.92). Catalysed by 5-dehydro-2-deoxygluconokinase: NHU_04321.
- GTP <=> GMP. GTP + H2O <=> GMP + Diphosphate (R00426, EC 3.6.1.9). Catalysed by nucleoside triphosphate diphosphatase: NHU_02726.
- GTP <=> Guanosine 3'-diphosphate 5'-triphosphate. ATP + GTP <=> AMP + Guanosine 3'-diphosphate 5'-triphosphate (R00429, EC 2.7.6.5). Catalysed by GTP diphosphokinase / guanosine-3',5'-bis(diphosphate) 3'-diphosphatase: NHU_03848.
- Guanosine 3'-diphosphate 5'-triphosphate <=> Guanosine 3',5'-bis(diphosphate). Guanosine 3'-diphosphate 5'-triphosphate + H2O <=> Guanosine 3',5'-bis(diphosphate) + Orthophosphate (R03409, EC 3.6.1.11, 3.6.1.40). Catalysed by exopolyphosphatase / guanosine-5'-triphosphate,3'-diphosphate pyrophosphatase: NHU_01857, NHU_02489.
- Guanosine 3',5'-bis(diphosphate) <=> GDP. Guanosine 3',5'-bis(diphosphate) + H2O <=> GDP + Diphosphate (R00336, EC 3.1.7.2). Catalysed by GTP diphosphokinase / guanosine-3',5'-bis(diphosphate) 3'-diphosphatase: NHU_03848.
- GDP <=> GTP. GTP + Pyruvate <=> GDP + Phosphoenolpyruvate (R00430, EC 2.7.1.40). Catalysed by pyruvate kinase: pykA.
- Guanine <=> GMP. GMP + Diphosphate <=> Guanine + 5-Phospho-alpha-D-ribose 1-diphosphate (R01229, EC 2.4.2.22, 2.4.2.8). Catalysed by hypoxanthine phosphoribosyltransferase: hpt (NHU_02137); xanthine phosphoribosyltransferase: gpt (NHU_02695).
- Xanthine <=> Xanthosine 5'-phosphate. Xanthosine 5'-phosphate + Diphosphate <=> Xanthine + 5-Phospho-alpha-D-ribose 1-diphosphate (R02142, EC 2.4.2.22, 2.4.2.8). Catalysed by hypoxanthine phosphoribosyltransferase: hpt; xanthine phosphoribosyltransferase: gpt.
- Xanthosine 5'-phosphate <=> Xanthosine. Xanthosine 5'-phosphate + H2O <=> Xanthosine + Orthophosphate (R02719, EC 3.1.3.5). Catalysed by 5'/3'-nucleotidase: surE; 5'-nucleotidase / UDP-sugar diphosphatase: NHU_02575.
- Xanthosine <=> Xanthine. Xanthosine + Orthophosphate <=> Xanthine + alpha-D-Ribose 1-phosphate (R02297, EC 2.4.2.1). Catalysed by purine-nucleoside phosphorylase: deoD.
- dGTP <=> dGMP. dGTP + H2O <=> dGMP + Diphosphate (R01855, EC 3.6.1.-). Catalysed by XTP/dITP diphosphohydrolase: rdgB (NHU_04037).
- dGTP <=> Deoxyguanosine. dGTP + H2O <=> Deoxyguanosine + Triphosphate (R01856, EC 3.1.5.1). Catalysed by dGTPase: NHU_01563, NHU_03058.
- Deoxyguanosine <=> dGMP. dGMP + H2O <=> Deoxyguanosine + Orthophosphate (R01968, EC 3.1.3.5, 3.1.3.89). Catalysed by 5'/3'-nucleotidase: surE; 5'-nucleotidase: NHU_04072; 5'-nucleotidase / UDP-sugar diphosphatase: NHU_02575.
- Deoxyguanosine <=> Guanine. Deoxyguanosine + Orthophosphate <=> Guanine + 2-Deoxy-D-ribose 1-phosphate (R01969, EC 2.4.2.1). Catalysed by purine-nucleoside phosphorylase: deoD.
- GTP <=> dGTP. GTP + Formate <=> dGTP + CO2 + H2O (R11633, EC 1.1.98.6). Catalysed by ribonucleoside-triphosphate reductase (formate): NHU_03059.
- Tetrahydrofolate <=> 10-Formyltetrahydrofolate. 10-Formyltetrahydrofolate + H2O <=> Formate + Tetrahydrofolate (R00944, EC 3.5.1.10). Catalysed by formyltetrahydrofolate deformylase: NHU_03087.
- Folinic acid <=> 5,10-Methenyltetrahydrofolate. ATP + Folinic acid + H+ <=> ADP + Orthophosphate + 5,10-Methenyltetrahydrofolate (R02301, EC 6.3.3.2). Catalysed by 5-formyltetrahydrofolate cyclo-ligase: NHU_03174.
- Tetrahydrofolate <=> 10-Formyltetrahydrofolate. L-Methionyl-tRNA + 10-Formyltetrahydrofolate <=> Tetrahydrofolate + N-Formylmethionyl-tRNA (R03940, EC 2.1.2.9). Catalysed by methionyl-tRNA formyltransferase: fmt (NHU_03873).
- Tetrahydrofolate <=> 5,10-Methenyltetrahydrofolate. 5'-Phosphoribosylglycinamide + 5,10-Methenyltetrahydrofolate + H2O <=> 5'-Phosphoribosyl-N-formylglycinamide + Tetrahydrofolate (R04326, EC 2.1.2.2). Catalysed by phosphoribosylglycinamide formyltransferase 1: purN.
- L-Methionine <=> Methanethiol. O-Acetyl-L-homoserine + Methanethiol <=> L-Methionine + Acetate (R00651, EC 2.5.1.49). Catalysed by O-acetylhomoserine (thiol)-lyase: metY (NHU_00320).
- Thiosulfate <=> Sulfite. Thiosulfate + Cyanide ion <=> Sulfite + Thiocyanate (R01931, EC 2.8.1.1). Catalysed by thiosulfate/3-mercaptopyruvate sulfurtransferase: NHU_02505, NHU_03889.
- AMP <=> Adenine. AMP + H2O <=> Adenine + D-Ribose 5-phosphate (R00182, EC 3.2.2.4). Catalysed by AMP nucleosidase: amn (NHU_03963).
- Adenosine <=> Adenine. Adenosine + Orthophosphate <=> Adenine + alpha-D-Ribose 1-phosphate (R01561, EC 2.4.2.1). Catalysed by purine-nucleoside phosphorylase: deoD; purine-nucleoside/S-methyl-5'-thioadenosine phosphorylase / adenosine deaminase: NHU_02873.
- AMP <=> Adenine. AMP + Diphosphate <=> Adenine + 5-Phospho-alpha-D-ribose 1-diphosphate (R00190, EC 2.4.2.7). Catalysed by adenine phosphoribosyltransferase: apt (NHU_01804).
- ATP <=> AMP. ATP + H2O <=> AMP + Diphosphate (R00087, EC 3.6.1.9). Catalysed by nucleoside triphosphate diphosphatase: NHU_02726.
- dATP <=> dADP. dATP + Pyruvate <=> dADP + Phosphoenolpyruvate (R01138, EC 2.7.1.40). Catalysed by pyruvate kinase: pykA.
- dADP <=> dAMP. ATP + dAMP <=> ADP + dADP (R01547, EC 2.7.4.3). Catalysed by adenylate kinase: adk.
- dAMP <=> Deoxyadenosine. dAMP + H2O <=> Deoxyadenosine + Orthophosphate (R02088, EC 3.1.3.5, 3.1.3.89). Catalysed by 5'/3'-nucleotidase: surE; 5'-nucleotidase: NHU_04072; 5'-nucleotidase / UDP-sugar diphosphatase: NHU_02575.
- Deoxyadenosine <=> Deoxyinosine. Deoxyadenosine + H2O <=> Deoxyinosine + Ammonia (R02556, EC 3.5.4.4). Catalysed by adenosine deaminase: NHU_01228.
- Deoxyadenosine <=> Adenine. Deoxyadenosine + Orthophosphate <=> Adenine + 2-Deoxy-D-ribose 1-phosphate (R02557, EC 2.4.2.1). Catalysed by purine-nucleoside phosphorylase: deoD.
- ATP <=> dATP. ATP + Formate <=> dATP + CO2 + H2O (R11634, EC 1.1.98.6). Catalysed by ribonucleoside-triphosphate reductase (formate): NHU_03059.
- Dimethyl sulfide <=> Dimethyl sulfoxide. Dimethyl sulfide + 2 Ferricytochrome c2 + H2O <=> Dimethyl sulfoxide + 2 Ferrocytochrome c2 + 2 H+ (R09500, EC 1.8.2.4). Catalysed by dimethylsulfide dehydrogenase subunit alpha: NHU_00476; dimethylsulfide dehydrogenase subunit beta: NHU_00477; dimethylsulfide dehydrogenase subunit gamma: NHU_00479.
- L-Methionine <=> L-Methionine S-oxide. L-Methionine + Thioredoxin disulfide + H2O <=> L-Methionine S-oxide + Thioredoxin (R02025, EC 1.8.4.14). Catalysed by L-methionine (R)-S-oxide reductase: NHU_03637.
- Cob(I)yrinate a,c diamide <=> Adenosyl cobyrinate a,c diamide. Cob(I)yrinate a,c diamide + ATP <=> Adenosyl cobyrinate a,c diamide + Triphosphate (R05220, EC 2.5.1.17). Catalysed by cob(I)alamin adenosyltransferase: cobO.
- Phytyl diphosphate <=> Geranylgeranyl diphosphate. Geranylgeranyl diphosphate + 3 H+ + 3 NADPH <=> Phytyl diphosphate + 3 NADP+ (R02063, EC 1.3.1.83). Catalysed by geranylgeranyl diphosphate/geranylgeranyl-bacteriochlorophyllide a reductase: NHU_00205.
- 1-(5'-Phosphoribosyl)-5-amino-4-imidazolecarboxamide <=> 5-Amino-4-imidazolecarboxyamide. 1-(5'-Phosphoribosyl)-5-amino-4-imidazolecarboxamide + Diphosphate <=> 5-Amino-4-imidazolecarboxyamide + 5-Phospho-alpha-D-ribose 1-diphosphate (R04378, EC 2.4.2.7). Catalysed by adenine phosphoribosyltransferase: apt.
- Hypoxanthine <=> Adenine. Adenine + H2O <=> Hypoxanthine + Ammonia (R01244, EC 3.5.4.2). Catalysed by adenine deaminase: ade (NHU_01729).
- Hypoxanthine <=> Deoxyinosine. Deoxyinosine + Orthophosphate <=> Hypoxanthine + 2-Deoxy-D-ribose 1-phosphate (R02748, EC 2.4.2.1). Catalysed by purine-nucleoside phosphorylase: deoD.
- IMP <=> Hypoxanthine. IMP + Diphosphate <=> Hypoxanthine + 5-Phospho-alpha-D-ribose 1-diphosphate (R01132, EC 2.4.2.8). Catalysed by hypoxanthine phosphoribosyltransferase: hpt.
- all-trans-Neurosporene <=> Chloroxanthin. all-trans-Neurosporene + H2O <=> Chloroxanthin (R07532, EC 4.2.1.131). Catalysed by carotenoid 1,2-hydratase: NHU_04282.
- Chloroxanthin <=> 3,4-Dihydrospheroidene. Chloroxanthin + S-Adenosyl-L-methionine <=> 3,4-Dihydrospheroidene + S-Adenosyl-L-homocysteine (R07533, EC 2.1.1.210). Catalysed by demethylspheroidene O-methyltransferase: NHU_04285.
- Chloroxanthin <=> Demethylspheroidene (R07534, EC 1.3.99.27). Catalysed by 1-hydroxycarotenoid 3,4-desaturase: NHU_04283.
- Demethylspheroidene <=> Spheroidene. Demethylspheroidene + S-Adenosyl-L-methionine <=> Spheroidene + S-Adenosyl-L-homocysteine (R07535, EC 2.1.1.210). Catalysed by demethylspheroidene O-methyltransferase: NHU_04285.
- Spheroidene <=> Hydroxyspheroidene. Spheroidene + H2O <=> Hydroxyspheroidene (R07536, EC 4.2.1.131). Catalysed by carotenoid 1,2-hydratase: NHU_04282.
- Hydroxyspheroidene <=> Hydroxyspheroidenone. Hydroxyspheroidene + 2 Oxygen + 4 Reduced ferredoxin + 4 H+ <=> Hydroxyspheroidenone + 3 H2O + 4 Oxidized ferredoxin (R07538, EC 1.14.15.9). Catalysed by spheroidene monooxygenase: crtA (NHU_00227).
- Spheroidene <=> Spheroidenone. Spheroidene + 2 Oxygen + 4 Reduced ferredoxin + 4 H+ <=> Spheroidenone + 3 H2O + 4 Oxidized ferredoxin (R07537, EC 1.14.15.9). Catalysed by spheroidene monooxygenase: crtA.
- Spheroidenone <=> Hydroxyspheroidenone. Spheroidenone + H2O <=> Hydroxyspheroidenone (R07539, EC 4.2.1.131). Catalysed by carotenoid 1,2-hydratase: NHU_04282.
- Dimethylallyl diphosphate <=> tRNA containing 6-isopentenyladenosine. Dimethylallyl diphosphate + tRNA adenine <=> Diphosphate + tRNA containing 6-isopentenyladenosine (R01122, EC 2.5.1.75). Catalysed by tRNA dimethylallyltransferase: miaA (NHU_02093).
- 3-Methyl-2-oxobutanoic acid <=> [Dihydrolipoyllysine-residue (2-methylpropanoyl)transferase] S-(2-methylpropanoyl)dihydrolipoyllysine. 3-Methyl-2-oxobutanoic acid + Enzyme N6-(lipoyl)lysine <=> [Dihydrolipoyllysine-residue (2-methylpropanoyl)transferase] S-(2-methylpropanoyl)dihydrolipoyllysine + CO2 (R01701, EC 1.2.4.4). Catalysed by 2-oxoisovalerate dehydrogenase E1 component: NHU_04397.
- 2-Oxobutanoate <=> 2-(alpha-Hydroxypropyl)thiamine diphosphate. 2-Oxobutanoate + Thiamin diphosphate <=> 2-(alpha-Hydroxypropyl)thiamine diphosphate + CO2 (R10996, EC 1.2.4.4). Catalysed by 2-oxoisovalerate dehydrogenase E1 component: NHU_04397.
- 2-(alpha-Hydroxypropyl)thiamine diphosphate <=> Enzyme N6-(S-propyldihydrolipoyl)lysine. 2-(alpha-Hydroxypropyl)thiamine diphosphate + Enzyme N6-(lipoyl)lysine <=> Enzyme N6-(S-propyldihydrolipoyl)lysine + Thiamin diphosphate (R10997, EC 1.2.4.4). Catalysed by 2-oxoisovalerate dehydrogenase E1 component: NHU_04397.
- (S)-3-Methyl-2-oxopentanoic acid <=> [Dihydrolipoyllysine-residue (2-methylpropanoyl)transferase] S-(2-methylbutanoyl)dihydrolipoyllysine. (S)-3-Methyl-2-oxopentanoic acid + Enzyme N6-(lipoyl)lysine <=> [Dihydrolipoyllysine-residue (2-methylpropanoyl)transferase] S-(2-methylbutanoyl)dihydrolipoyllysine + CO2 (R04225, EC 1.2.4.4). Catalysed by 2-oxoisovalerate dehydrogenase E1 component: NHU_04397.
- alpha-D-Glucose <=> D-Fructose (R00878, EC 5.3.1.5). Catalysed by xylose isomerase: xylA (NHU_03766).
- D-Fructose <=> D-Fructose 6-phosphate. ATP + D-Fructose <=> ADP + D-Fructose 6-phosphate (R00760, EC 2.7.1.4). Catalysed by fructokinase: NHU_03099.
- D-Fructose 1-phosphate <=> Glycerone phosphate. D-Fructose 1-phosphate <=> Glycerone phosphate + D-Glyceraldehyde (R02568, EC 4.1.2.13). Catalysed by fructose-bisphosphate aldolase, class II: NHU_01393.
- D-Mannose <=> D-Mannose 6-phosphate. Protein N(pi)-phospho-L-histidine + D-Mannose <=> Protein histidine + D-Mannose 6-phosphate (R02630, EC 2.7.1.191). Catalysed by mannose PTS system EIIA component: NHU_03549.
- alpha-D-Glucose <=> beta-D-Glucose (R01602, EC 5.1.3.3). Catalysed by aldose 1-epimerase: NHU_01486.

Name of this pathway: Metabolic pathways - Rhodovulum sulfidophilum
KEGG pathway rsu01100
